A KEGG organism pathway
Organism: Thrips palmi (melon thrips) (Eukaryotes > Animals > Insects > other Insecta)
Genes are placed on KEGG's reference pathway by orthology. The organism may not use every step.

Reaction sequence 1:
1) Acetyl-[acyl-carrier protein] + Malonyl-[acyl-carrier protein] => Acetoacetyl-[acp]. Acetyl-[acyl-carrier protein] + Malonyl-[acyl-carrier protein] <=> Acetoacetyl-[acp] + CO2 + Acyl-carrier protein (R04355, EC 2.3.1.179, 2.3.1.85). Catalysed by fatty acid synthase, animal type: 117639322, 117642648, 117643551, 117647203, 117647484, FASN1 (117650852), 117651001; 3-oxoacyl-[acyl-carrier-protein] synthase II: 117644824.
2) Acetoacetyl-[acp] => (3R)-3-Hydroxybutanoyl-[acyl-carrier protein]. (3R)-3-Hydroxybutanoyl-[acyl-carrier protein] + NADP+ <=> Acetoacetyl-[acp] + NADPH + H+ (R04533, EC 2.3.1.85). Catalysed by fatty acid synthase, animal type: 117639322, 117642648, 117643551, 117647203, 117647484, FASN1, 117651001.
3) (3R)-3-Hydroxybutanoyl-[acyl-carrier protein] => But-2-enoyl-[acyl-carrier protein]. (3R)-3-Hydroxybutanoyl-[acyl-carrier protein] <=> But-2-enoyl-[acyl-carrier protein] + H2O (R04428, EC 2.3.1.85). Catalysed by fatty acid synthase, animal type: 117639322, 117642648, 117643551, 117647203, 117647484, FASN1, 117651001.
4) But-2-enoyl-[acyl-carrier protein] => Butyryl-[acp]. Butyryl-[acp] + NADP+ <=> But-2-enoyl-[acyl-carrier protein] + NADPH + H+ (R04430, EC 2.3.1.85, 1.3.1.-). Catalysed by fatty acid synthase, animal type: 117639322, 117642648, 117643551, 117647203, 117647484, FASN1, 117651001; mitochondrial enoyl-[acyl-carrier protein] reductase / trans-2-enoyl-CoA reductase: 117650655.
5) Butyryl-[acp] + Malonyl-[acyl-carrier protein] => 3-Oxohexanoyl-[acp]. Butyryl-[acp] + Malonyl-[acyl-carrier protein] <=> 3-Oxohexanoyl-[acp] + CO2 + Acyl-carrier protein (R04952, EC 2.3.1.179, 2.3.1.85). Catalysed by fatty acid synthase, animal type: 117639322, 117642648, 117643551, 117647203, 117647484, FASN1, 117651001; 3-oxoacyl-[acyl-carrier-protein] synthase II: 117644824.
6) 3-Oxohexanoyl-[acp] => (3R)-3-Hydroxyhexanoyl-[acyl-carrier protein]. (3R)-3-Hydroxyhexanoyl-[acyl-carrier protein] + NADP+ <=> 3-Oxohexanoyl-[acp] + NADPH + H+ (R04953, EC 2.3.1.85). Catalysed by fatty acid synthase, animal type: 117639322, 117642648, 117643551, 117647203, 117647484, FASN1, 117651001.
7) (3R)-3-Hydroxyhexanoyl-[acyl-carrier protein] => trans-Hex-2-enoyl-[acp]. (3R)-3-Hydroxyhexanoyl-[acyl-carrier protein] <=> trans-Hex-2-enoyl-[acp] + H2O (R04954, EC 2.3.1.85). Catalysed by fatty acid synthase, animal type: 117639322, 117642648, 117643551, 117647203, 117647484, FASN1, 117651001.
8) trans-Hex-2-enoyl-[acp] => Hexanoyl-[acp]. Hexanoyl-[acp] + NADP+ <=> trans-Hex-2-enoyl-[acp] + NADPH + H+ (R04956, EC 2.3.1.85, 1.3.1.-). Catalysed by fatty acid synthase, animal type: 117639322, 117642648, 117643551, 117647203, 117647484, FASN1, 117651001; mitochondrial enoyl-[acyl-carrier protein] reductase / trans-2-enoyl-CoA reductase: 117650655.
9) Hexanoyl-[acp] + Malonyl-[acyl-carrier protein] => 3-Oxooctanoyl-[acp]. Hexanoyl-[acp] + Malonyl-[acyl-carrier protein] <=> 3-Oxooctanoyl-[acp] + CO2 + Acyl-carrier protein (R04957, EC 2.3.1.179, 2.3.1.85). Catalysed by fatty acid synthase, animal type: 117639322, 117642648, 117643551, 117647203, 117647484, FASN1, 117651001; 3-oxoacyl-[acyl-carrier-protein] synthase II: 117644824.
10) 3-Oxooctanoyl-[acp] => (3R)-3-Hydroxyoctanoyl-[acyl-carrier protein]. (3R)-3-Hydroxyoctanoyl-[acyl-carrier protein] + NADP+ <=> 3-Oxooctanoyl-[acp] + NADPH + H+ (R04536, EC 2.3.1.85). Catalysed by fatty acid synthase, animal type: 117639322, 117642648, 117643551, 117647203, 117647484, FASN1, 117651001.
11) (3R)-3-Hydroxyoctanoyl-[acyl-carrier protein] => trans-Oct-2-enoyl-[acp]. (3R)-3-Hydroxyoctanoyl-[acyl-carrier protein] <=> trans-Oct-2-enoyl-[acp] + H2O (R04537, EC 2.3.1.85). Catalysed by fatty acid synthase, animal type: 117639322, 117642648, 117643551, 117647203, 117647484, FASN1, 117651001.
12) trans-Oct-2-enoyl-[acp] => Octanoyl-[acp]. Octanoyl-[acp] + NADP+ <=> trans-Oct-2-enoyl-[acp] + NADPH + H+ (R04959, EC 2.3.1.85, 1.3.1.-). Catalysed by fatty acid synthase, animal type: 117639322, 117642648, 117643551, 117647203, 117647484, FASN1, 117651001; mitochondrial enoyl-[acyl-carrier protein] reductase / trans-2-enoyl-CoA reductase: 117650655.
13) Octanoyl-[acp] + Malonyl-[acyl-carrier protein] => 3-Oxodecanoyl-[acp]. Octanoyl-[acp] + Malonyl-[acyl-carrier protein] <=> 3-Oxodecanoyl-[acp] + CO2 + Acyl-carrier protein (R04960, EC 2.3.1.179, 2.3.1.85). Catalysed by fatty acid synthase, animal type: 117639322, 117642648, 117643551, 117647203, 117647484, FASN1, 117651001; 3-oxoacyl-[acyl-carrier-protein] synthase II: 117644824.
14) 3-Oxodecanoyl-[acp] => (3R)-3-Hydroxydecanoyl-[acyl-carrier protein]. (3R)-3-Hydroxydecanoyl-[acyl-carrier protein] + NADP+ <=> 3-Oxodecanoyl-[acp] + NADPH (R04534, EC 2.3.1.85). Catalysed by fatty acid synthase, animal type: 117639322, 117642648, 117643551, 117647203, 117647484, FASN1, 117651001.
15) (3R)-3-Hydroxydecanoyl-[acyl-carrier protein] => trans-Dec-2-enoyl-[acp]. (3R)-3-Hydroxydecanoyl-[acyl-carrier protein] <=> trans-Dec-2-enoyl-[acp] + H2O (R04535, EC 2.3.1.85). Catalysed by fatty acid synthase, animal type: 117639322, 117642648, 117643551, 117647203, 117647484, FASN1, 117651001.
16) trans-Dec-2-enoyl-[acp] => Decanoyl-[acp]. Decanoyl-[acp] + NADP+ <=> trans-Dec-2-enoyl-[acp] + NADPH + H+ (R04962, EC 2.3.1.85, 1.3.1.-). Catalysed by fatty acid synthase, animal type: 117639322, 117642648, 117643551, 117647203, 117647484, FASN1, 117651001; mitochondrial enoyl-[acyl-carrier protein] reductase / trans-2-enoyl-CoA reductase: 117650655.
17) Decanoyl-[acp] + Malonyl-[acyl-carrier protein] => 3-Oxododecanoyl-[acp]. Decanoyl-[acp] + Malonyl-[acyl-carrier protein] <=> 3-Oxododecanoyl-[acp] + CO2 + Acyl-carrier protein (R04963, EC 2.3.1.179, 2.3.1.85). Catalysed by fatty acid synthase, animal type: 117639322, 117642648, 117643551, 117647203, 117647484, FASN1, 117651001; 3-oxoacyl-[acyl-carrier-protein] synthase II: 117644824.
18) 3-Oxododecanoyl-[acp] => (3R)-3-Hydroxydodecanoyl-[acyl-carrier protein]. (3R)-3-Hydroxydodecanoyl-[acyl-carrier protein] + NADP+ <=> 3-Oxododecanoyl-[acp] + NADPH + H+ (R04964, EC 2.3.1.85). Catalysed by fatty acid synthase, animal type: 117639322, 117642648, 117643551, 117647203, 117647484, FASN1, 117651001.
19) (3R)-3-Hydroxydodecanoyl-[acyl-carrier protein] => trans-Dodec-2-enoyl-[acp]. (3R)-3-Hydroxydodecanoyl-[acyl-carrier protein] <=> trans-Dodec-2-enoyl-[acp] + H2O (R04965, EC 2.3.1.85). Catalysed by fatty acid synthase, animal type: 117639322, 117642648, 117643551, 117647203, 117647484, FASN1, 117651001.
20) trans-Dodec-2-enoyl-[acp] => Dodecanoyl-[acyl-carrier protein]. Dodecanoyl-[acyl-carrier protein] + NADP+ <=> trans-Dodec-2-enoyl-[acp] + NADPH + H+ (R04725, EC 2.3.1.85, 1.3.1.-). Catalysed by fatty acid synthase, animal type: 117639322, 117642648, 117643551, 117647203, 117647484, FASN1, 117651001; mitochondrial enoyl-[acyl-carrier protein] reductase / trans-2-enoyl-CoA reductase: 117650655.
21) Dodecanoyl-[acyl-carrier protein] + Malonyl-[acyl-carrier protein] => 3-Oxotetradecanoyl-[acp]. Dodecanoyl-[acyl-carrier protein] + Malonyl-[acyl-carrier protein] <=> 3-Oxotetradecanoyl-[acp] + CO2 + Acyl-carrier protein (R04726, EC 2.3.1.179, 2.3.1.85). Catalysed by fatty acid synthase, animal type: 117639322, 117642648, 117643551, 117647203, 117647484, FASN1, 117651001; 3-oxoacyl-[acyl-carrier-protein] synthase II: 117644824.
22) 3-Oxotetradecanoyl-[acp] => (3R)-3-Hydroxytetradecanoyl-[acyl-carrier protein]. (3R)-3-Hydroxytetradecanoyl-[acyl-carrier protein] + NADP+ <=> 3-Oxotetradecanoyl-[acp] + NADPH + H+ (R04566, EC 2.3.1.85). Catalysed by fatty acid synthase, animal type: 117639322, 117642648, 117643551, 117647203, 117647484, FASN1, 117651001.
23) (3R)-3-Hydroxytetradecanoyl-[acyl-carrier protein] => trans-Tetradec-2-enoyl-[acp]. (3R)-3-Hydroxytetradecanoyl-[acyl-carrier protein] <=> trans-Tetradec-2-enoyl-[acp] + H2O (R04568, EC 2.3.1.85). Catalysed by fatty acid synthase, animal type: 117639322, 117642648, 117643551, 117647203, 117647484, FASN1, 117651001.
24) trans-Tetradec-2-enoyl-[acp] => Tetradecanoyl-[acp]. Tetradecanoyl-[acp] + NADP+ <=> trans-Tetradec-2-enoyl-[acp] + NADPH + H+ (R04967, EC 2.3.1.85, 1.3.1.-). Catalysed by fatty acid synthase, animal type: 117639322, 117642648, 117643551, 117647203, 117647484, FASN1, 117651001; mitochondrial enoyl-[acyl-carrier protein] reductase / trans-2-enoyl-CoA reductase: 117650655.
25) Tetradecanoyl-[acp] + Malonyl-[acyl-carrier protein] => 3-Oxohexadecanoyl-[acp]. Tetradecanoyl-[acp] + Malonyl-[acyl-carrier protein] <=> 3-Oxohexadecanoyl-[acp] + CO2 + Acyl-carrier protein (R04968, EC 2.3.1.179, 2.3.1.85). Catalysed by fatty acid synthase, animal type: 117639322, 117642648, 117643551, 117647203, 117647484, FASN1, 117651001; 3-oxoacyl-[acyl-carrier-protein] synthase II: 117644824.
26) 3-Oxohexadecanoyl-[acp] => (3R)-3-Hydroxypalmitoyl-[acyl-carrier protein]. (3R)-3-Hydroxypalmitoyl-[acyl-carrier protein] + NADP+ <=> 3-Oxohexadecanoyl-[acp] + NADPH + H+ (R04543, EC 2.3.1.85). Catalysed by fatty acid synthase, animal type: 117639322, 117642648, 117643551, 117647203, 117647484, FASN1, 117651001.
27) (3R)-3-Hydroxypalmitoyl-[acyl-carrier protein] => trans-Hexadec-2-enoyl-[acp]. (3R)-3-Hydroxypalmitoyl-[acyl-carrier protein] <=> trans-Hexadec-2-enoyl-[acp] + H2O (R04544, EC 2.3.1.85). Catalysed by fatty acid synthase, animal type: 117639322, 117642648, 117643551, 117647203, 117647484, FASN1, 117651001.
28) trans-Hexadec-2-enoyl-[acp] => Hexadecanoyl-[acp]. Hexadecanoyl-[acp] + NADP+ <=> trans-Hexadec-2-enoyl-[acp] + NADPH + H+ (R04970, EC 2.3.1.85, 1.3.1.-). Catalysed by fatty acid synthase, animal type: 117639322, 117642648, 117643551, 117647203, 117647484, FASN1, 117651001; mitochondrial enoyl-[acyl-carrier protein] reductase / trans-2-enoyl-CoA reductase: 117650655.

Reaction sequence 2:
1) Palmitoyl-CoA => trans-Hexadec-2-enoyl-CoA. Palmitoyl-CoA + FAD <=> trans-Hexadec-2-enoyl-CoA + FADH2 (R01279, EC 1.3.3.6, 1.3.8.7). Catalysed by acyl-CoA oxidase: 117644304, ACOX1 (117652859); acyl-CoA dehydrogenase: Mcad (117653634).
2) trans-Hexadec-2-enoyl-CoA <=> (S)-3-Hydroxyhexadecanoyl-CoA. (S)-3-Hydroxyhexadecanoyl-CoA <=> trans-Hexadec-2-enoyl-CoA + H2O (R04738, EC 4.2.1.17). Catalysed by enoyl-CoA hydratase: Echs1 (117649940); enoyl-CoA hydratase / long-chain 3-hydroxyacyl-CoA dehydrogenase: Mtpalpha (117639258).
3) (S)-3-Hydroxyhexadecanoyl-CoA <=> 3-Oxopalmitoyl-CoA. (S)-3-Hydroxyhexadecanoyl-CoA + NAD+ <=> 3-Oxopalmitoyl-CoA + NADH + H+ (R04737, EC 1.1.1.211, 1.1.1.35). Catalysed by 3-hydroxyacyl-CoA dehydrogenase: 117647212; enoyl-CoA hydratase / long-chain 3-hydroxyacyl-CoA dehydrogenase: Mtpalpha.
4) 3-Oxopalmitoyl-CoA <=> Tetradecanoyl-CoA + Acetyl-CoA. Tetradecanoyl-CoA + Acetyl-CoA <=> CoA + 3-Oxopalmitoyl-CoA (R03991, EC 2.3.1.16). Catalysed by acetyl-CoA acyltransferase 2: yip2 (117642176); acetyl-CoA acyltransferase: Mtpbeta (117646067).
5) Tetradecanoyl-CoA => trans-Tetradec-2-enoyl-CoA. Tetradecanoyl-CoA + FAD <=> trans-Tetradec-2-enoyl-CoA + FADH2 (R03990, EC 1.3.3.6, 1.3.8.7). Catalysed by acyl-CoA oxidase: 117644304, ACOX1; acyl-CoA dehydrogenase: Mcad.
6) trans-Tetradec-2-enoyl-CoA <=> (S)-3-Hydroxytetradecanoyl-CoA. (S)-3-Hydroxytetradecanoyl-CoA <=> trans-Tetradec-2-enoyl-CoA + H2O (R04740, EC 4.2.1.17). Catalysed by enoyl-CoA hydratase: Echs1; enoyl-CoA hydratase / long-chain 3-hydroxyacyl-CoA dehydrogenase: Mtpalpha.
7) (S)-3-Hydroxytetradecanoyl-CoA <=> 3-Oxotetradecanoyl-CoA. (S)-3-Hydroxytetradecanoyl-CoA + NAD+ <=> 3-Oxotetradecanoyl-CoA + NADH (R04739, EC 1.1.1.211, 1.1.1.35). Catalysed by 3-hydroxyacyl-CoA dehydrogenase: 117647212; enoyl-CoA hydratase / long-chain 3-hydroxyacyl-CoA dehydrogenase: Mtpalpha.
8) 3-Oxotetradecanoyl-CoA <=> Lauroyl-CoA + Acetyl-CoA. Lauroyl-CoA + Acetyl-CoA <=> CoA + 3-Oxotetradecanoyl-CoA (R03858, EC 2.3.1.16). Catalysed by acetyl-CoA acyltransferase 2: yip2; acetyl-CoA acyltransferase: Mtpbeta.
9) Lauroyl-CoA => 2-trans-Dodecenoyl-CoA. Lauroyl-CoA + FAD <=> 2-trans-Dodecenoyl-CoA + FADH2 (R03857, EC 1.3.3.6, 1.3.8.7). Catalysed by acyl-CoA oxidase: 117644304, ACOX1; acyl-CoA dehydrogenase: Mcad.
10) 2-trans-Dodecenoyl-CoA <=> (S)-3-Hydroxydodecanoyl-CoA. (S)-3-Hydroxydodecanoyl-CoA <=> 2-trans-Dodecenoyl-CoA + H2O (R04170, EC 4.2.1.17). Catalysed by enoyl-CoA hydratase: Echs1; enoyl-CoA hydratase / long-chain 3-hydroxyacyl-CoA dehydrogenase: Mtpalpha.
11) (S)-3-Hydroxydodecanoyl-CoA <=> 3-Oxododecanoyl-CoA. (S)-3-Hydroxydodecanoyl-CoA + NAD+ <=> 3-Oxododecanoyl-CoA + NADH + H+ (R04741, EC 1.1.1.211, 1.1.1.35). Catalysed by 3-hydroxyacyl-CoA dehydrogenase: 117647212; enoyl-CoA hydratase / long-chain 3-hydroxyacyl-CoA dehydrogenase: Mtpalpha.
12) 3-Oxododecanoyl-CoA <=> Decanoyl-CoA + Acetyl-CoA. Decanoyl-CoA + Acetyl-CoA <=> CoA + 3-Oxododecanoyl-CoA (R04742, EC 2.3.1.16). Catalysed by acetyl-CoA acyltransferase 2: yip2; acetyl-CoA acyltransferase: Mtpbeta.
13) Decanoyl-CoA => trans-Dec-2-enoyl-CoA. Decanoyl-CoA + FAD <=> trans-Dec-2-enoyl-CoA + FADH2 (R04754, EC 1.3.3.6, 1.3.8.7). Catalysed by acyl-CoA oxidase: 117644304, ACOX1; acyl-CoA dehydrogenase: Mcad.
14) trans-Dec-2-enoyl-CoA <=> (S)-Hydroxydecanoyl-CoA. (S)-Hydroxydecanoyl-CoA <=> trans-Dec-2-enoyl-CoA + H2O (R04744, EC 4.2.1.17). Catalysed by enoyl-CoA hydratase: Echs1; enoyl-CoA hydratase / long-chain 3-hydroxyacyl-CoA dehydrogenase: Mtpalpha.
15) (S)-Hydroxydecanoyl-CoA <=> 3-Oxodecanoyl-CoA. (S)-Hydroxydecanoyl-CoA + NAD+ <=> 3-Oxodecanoyl-CoA + NADH + H+ (R04743, EC 1.1.1.211, 1.1.1.35). Catalysed by 3-hydroxyacyl-CoA dehydrogenase: 117647212; enoyl-CoA hydratase / long-chain 3-hydroxyacyl-CoA dehydrogenase: Mtpalpha.
16) 3-Oxodecanoyl-CoA <=> Octanoyl-CoA + Acetyl-CoA. Octanoyl-CoA + Acetyl-CoA <=> CoA + 3-Oxodecanoyl-CoA (R03778, EC 2.3.1.16). Catalysed by acetyl-CoA acyltransferase 2: yip2; acetyl-CoA acyltransferase: Mtpbeta.
17) Octanoyl-CoA => trans-Oct-2-enoyl-CoA. Octanoyl-CoA + FAD <=> trans-Oct-2-enoyl-CoA + FADH2 (R03777, EC 1.3.3.6, 1.3.8.7). Catalysed by acyl-CoA oxidase: 117644304, ACOX1; acyl-CoA dehydrogenase: Mcad.
18) trans-Oct-2-enoyl-CoA <=> (S)-3-Hydroxyoctanoyl-CoA. (S)-3-Hydroxyoctanoyl-CoA <=> trans-Oct-2-enoyl-CoA + H2O (R04746, EC 4.2.1.17). Catalysed by enoyl-CoA hydratase: Echs1; enoyl-CoA hydratase / long-chain 3-hydroxyacyl-CoA dehydrogenase: Mtpalpha.
19) (S)-3-Hydroxyoctanoyl-CoA <=> 3-Oxooctanoyl-CoA. (S)-3-Hydroxyoctanoyl-CoA + NAD+ <=> 3-Oxooctanoyl-CoA + NADH + H+ (R04745, EC 1.1.1.211, 1.1.1.35). Catalysed by 3-hydroxyacyl-CoA dehydrogenase: 117647212; enoyl-CoA hydratase / long-chain 3-hydroxyacyl-CoA dehydrogenase: Mtpalpha.
20) 3-Oxooctanoyl-CoA <=> Hexanoyl-CoA + Acetyl-CoA. Hexanoyl-CoA + Acetyl-CoA <=> CoA + 3-Oxooctanoyl-CoA (R04747, EC 2.3.1.16). Catalysed by acetyl-CoA acyltransferase 2: yip2; acetyl-CoA acyltransferase: Mtpbeta.
21) Hexanoyl-CoA => trans-Hex-2-enoyl-CoA. Hexanoyl-CoA + FAD <=> trans-Hex-2-enoyl-CoA + FADH2 (R04751, EC 1.3.3.6, 1.3.8.5, 1.3.8.7). Catalysed by acyl-CoA oxidase: 117644304, ACOX1; acyl-CoA dehydrogenase: Mcad; short-chain 2-methylacyl-CoA dehydrogenase: 117646929, 117647765.
22) trans-Hex-2-enoyl-CoA <=> (S)-Hydroxyhexanoyl-CoA. (S)-Hydroxyhexanoyl-CoA <=> trans-Hex-2-enoyl-CoA + H2O (R04749, EC 4.2.1.17). Catalysed by enoyl-CoA hydratase: Echs1; enoyl-CoA hydratase / long-chain 3-hydroxyacyl-CoA dehydrogenase: Mtpalpha.
23) (S)-Hydroxyhexanoyl-CoA <=> 3-Oxohexanoyl-CoA. (S)-Hydroxyhexanoyl-CoA + NAD+ <=> 3-Oxohexanoyl-CoA + NADH + H+ (R04748, EC 1.1.1.211, 1.1.1.35). Catalysed by 3-hydroxyacyl-CoA dehydrogenase: 117647212; enoyl-CoA hydratase / long-chain 3-hydroxyacyl-CoA dehydrogenase: Mtpalpha.
24) 3-Oxohexanoyl-CoA <=> Butanoyl-CoA + Acetyl-CoA. Acetyl-CoA + Butanoyl-CoA <=> CoA + 3-Oxohexanoyl-CoA (R01177, EC 2.3.1.16, 2.3.1.9). Catalysed by acetyl-CoA C-acetyltransferase: Acat1 (117652455), Acat2 (117652870); acetyl-CoA acyltransferase 2: yip2; acetyl-CoA acyltransferase: Mtpbeta.
25) Butanoyl-CoA <=> Crotonoyl-CoA. Butanoyl-CoA + FAD <=> FADH2 + Crotonoyl-CoA (R01175, EC 1.3.3.6, 1.3.8.7). Catalysed by acyl-CoA oxidase: 117644304, ACOX1; acyl-CoA dehydrogenase: Mcad; short-chain 2-methylacyl-CoA dehydrogenase: 117646929, 117647765.
26) Crotonoyl-CoA <=> (S)-3-Hydroxybutanoyl-CoA. (S)-3-Hydroxybutanoyl-CoA <=> Crotonoyl-CoA + H2O (R03026, EC 4.2.1.17). Catalysed by enoyl-CoA hydratase: Echs1; enoyl-CoA hydratase / long-chain 3-hydroxyacyl-CoA dehydrogenase: Mtpalpha.
27) (S)-3-Hydroxybutanoyl-CoA <=> Acetoacetyl-CoA. (S)-3-Hydroxybutanoyl-CoA + NAD+ <=> Acetoacetyl-CoA + NADH + H+ (R01975, EC 1.1.1.35). Catalysed by 3-hydroxyacyl-CoA dehydrogenase: 117647212.
28) Acetoacetyl-CoA <=> Acetyl-CoA. 2 Acetyl-CoA <=> CoA + Acetoacetyl-CoA (R00238, EC 2.3.1.16, 2.3.1.9). Catalysed by acetyl-CoA C-acetyltransferase: Acat1, Acat2; acetyl-CoA acyltransferase 2: yip2; acetyl-CoA acyltransferase: Mtpbeta.

Reaction sequence 3:
1) Acyl-CoA + Acetyl-CoA => 3-Oxoacyl-CoA. Acyl-CoA + Acetyl-CoA <=> CoA + 3-Oxoacyl-CoA (R00391, EC 2.3.1.16). Catalysed by acetyl-CoA acyltransferase 2: yip2; acetyl-CoA acyltransferase: Mtpbeta.
2) 3-Oxoacyl-CoA => (3S)-3-Hydroxyacyl-CoA. (3S)-3-Hydroxyacyl-CoA + NAD+ <=> 3-Oxoacyl-CoA + NADH + H+ (R01778, EC 1.1.1.211, 1.1.1.35). Catalysed by 3-hydroxyacyl-CoA dehydrogenase: 117647212; enoyl-CoA hydratase / long-chain 3-hydroxyacyl-CoA dehydrogenase: Mtpalpha.
3) (3S)-3-Hydroxyacyl-CoA => trans-2,3-Dehydroacyl-CoA. (3S)-3-Hydroxyacyl-CoA <=> trans-2,3-Dehydroacyl-CoA + H2O (R02685, EC 4.2.1.17). Catalysed by enoyl-CoA hydratase: Echs1; enoyl-CoA hydratase / long-chain 3-hydroxyacyl-CoA dehydrogenase: Mtpalpha.
4) trans-2,3-Dehydroacyl-CoA => Acyl-CoA. Acyl-CoA + NADP+ <=> trans-2,3-Dehydroacyl-CoA + NADPH + H+ (R07162, EC 1.3.1.38). Catalysed by mitochondrial enoyl-[acyl-carrier protein] reductase / trans-2-enoyl-CoA reductase: 117650655.
5) From the substrate of step 1: Butanoyl-CoA + Acetyl-CoA <=> 3-Oxohexanoyl-CoA. Reaction R01177 (Acat1, Acat2, yip2, Mtpbeta), as in step 24 of reaction sequence 2.
6) 3-Oxohexanoyl-CoA <=> (S)-Hydroxyhexanoyl-CoA. Reaction R04748 (117647212, Mtpalpha), as in step 23 of reaction sequence 2.
7) (S)-Hydroxyhexanoyl-CoA <=> trans-Hex-2-enoyl-CoA. Reaction R04749 (Echs1, Mtpalpha), as in step 22 of reaction sequence 2.
8) trans-Hex-2-enoyl-CoA => Hexanoyl-CoA. trans-Hex-2-enoyl-CoA + NADPH + H+ <=> Hexanoyl-CoA + NADP+ (R06985, EC 1.3.1.38). Catalysed by mitochondrial enoyl-[acyl-carrier protein] reductase / trans-2-enoyl-CoA reductase: 117650655.
9) Hexanoyl-CoA + Acetyl-CoA <=> 3-Oxooctanoyl-CoA. Reaction R04747 (yip2, Mtpbeta), as in step 20 of reaction sequence 2.
10) 3-Oxooctanoyl-CoA <=> (S)-3-Hydroxyoctanoyl-CoA. Reaction R04745 (117647212, Mtpalpha), as in step 19 of reaction sequence 2.
11) (S)-3-Hydroxyoctanoyl-CoA <=> trans-Oct-2-enoyl-CoA. Reaction R04746 (Echs1, Mtpalpha), as in step 18 of reaction sequence 2.
12) trans-Oct-2-enoyl-CoA => Octanoyl-CoA. Octanoyl-CoA + NADP+ <=> trans-Oct-2-enoyl-CoA + NADPH + H+ (R03776, EC 1.3.1.38). Catalysed by mitochondrial enoyl-[acyl-carrier protein] reductase / trans-2-enoyl-CoA reductase: 117650655.
13) Octanoyl-CoA + Acetyl-CoA <=> 3-Oxodecanoyl-CoA. Reaction R03778 (yip2, Mtpbeta), as in step 16 of reaction sequence 2.
14) 3-Oxodecanoyl-CoA <=> (S)-Hydroxydecanoyl-CoA. Reaction R04743 (117647212, Mtpalpha), as in step 15 of reaction sequence 2.
15) (S)-Hydroxydecanoyl-CoA <=> trans-Dec-2-enoyl-CoA. Reaction R04744 (Echs1, Mtpalpha), as in step 14 of reaction sequence 2.
16) trans-Dec-2-enoyl-CoA => Decanoyl-CoA. Decanoyl-CoA + NADP+ <=> trans-Dec-2-enoyl-CoA + NADPH + H+ (R04753, EC 1.3.1.38). Catalysed by mitochondrial enoyl-[acyl-carrier protein] reductase / trans-2-enoyl-CoA reductase: 117650655.
17) Decanoyl-CoA + Acetyl-CoA <=> 3-Oxododecanoyl-CoA. Reaction R04742 (yip2, Mtpbeta), as in step 12 of reaction sequence 2.
18) 3-Oxododecanoyl-CoA <=> (S)-3-Hydroxydodecanoyl-CoA. Reaction R04741 (117647212, Mtpalpha), as in step 11 of reaction sequence 2.
19) (S)-3-Hydroxydodecanoyl-CoA <=> 2-trans-Dodecenoyl-CoA. Reaction R04170 (Echs1, Mtpalpha), as in step 10 of reaction sequence 2.
20) 2-trans-Dodecenoyl-CoA => Lauroyl-CoA. Lauroyl-CoA + NADP+ <=> 2-trans-Dodecenoyl-CoA + NADPH + H+ (R03856, EC 1.3.1.38). Catalysed by mitochondrial enoyl-[acyl-carrier protein] reductase / trans-2-enoyl-CoA reductase: 117650655.
21) Lauroyl-CoA + Acetyl-CoA <=> 3-Oxotetradecanoyl-CoA. Reaction R03858 (yip2, Mtpbeta), as in step 8 of reaction sequence 2.
22) 3-Oxotetradecanoyl-CoA <=> (S)-3-Hydroxytetradecanoyl-CoA. Reaction R04739 (117647212, Mtpalpha), as in step 7 of reaction sequence 2.
23) (S)-3-Hydroxytetradecanoyl-CoA <=> trans-Tetradec-2-enoyl-CoA. Reaction R04740 (Echs1, Mtpalpha), as in step 6 of reaction sequence 2.
24) trans-Tetradec-2-enoyl-CoA => Tetradecanoyl-CoA. Tetradecanoyl-CoA + NADP+ <=> trans-Tetradec-2-enoyl-CoA + NADPH + H+ (R03989, EC 1.3.1.38). Catalysed by mitochondrial enoyl-[acyl-carrier protein] reductase / trans-2-enoyl-CoA reductase: 117650655.
25) Tetradecanoyl-CoA + Acetyl-CoA <=> 3-Oxopalmitoyl-CoA. Reaction R03991 (yip2, Mtpbeta), as in step 4 of reaction sequence 2.
26) 3-Oxopalmitoyl-CoA <=> (S)-3-Hydroxyhexadecanoyl-CoA. Reaction R04737 (117647212, Mtpalpha), as in step 3 of reaction sequence 2.
27) (S)-3-Hydroxyhexadecanoyl-CoA <=> trans-Hexadec-2-enoyl-CoA. Reaction R04738 (Echs1, Mtpalpha), as in step 2 of reaction sequence 2.
28) trans-Hexadec-2-enoyl-CoA => Palmitoyl-CoA. Palmitoyl-CoA + NADP+ <=> trans-Hexadec-2-enoyl-CoA + NADPH + H+ (R01278, EC 1.3.1.38). Catalysed by mitochondrial enoyl-[acyl-carrier protein] reductase / trans-2-enoyl-CoA reductase: 117650655.

Reaction sequence 4:
1) (6Z,9Z,12Z,15Z,18Z,21Z)-Tetracosahexaenoyl-CoA => (2E,6Z,9Z,12Z,15Z,18Z,21Z)-Tetracosaheptaenoyl-CoA. (6Z,9Z,12Z,15Z,18Z,21Z)-Tetracosahexaenoyl-CoA + Oxygen <=> (2E,6Z,9Z,12Z,15Z,18Z,21Z)-Tetracosaheptaenoyl-CoA + Hydrogen peroxide (R07934, EC 1.3.3.6). Catalysed by acyl-CoA oxidase: 117644304, ACOX1.
2) (2E,6Z,9Z,12Z,15Z,18Z,21Z)-Tetracosaheptaenoyl-CoA => (3R,6Z,9Z,12Z,15Z,18Z,21Z)-3-Hydroxytetracosahexaenoyl-CoA. (3R,6Z,9Z,12Z,15Z,18Z,21Z)-3-Hydroxytetracosahexaenoyl-CoA <=> (2E,6Z,9Z,12Z,15Z,18Z,21Z)-Tetracosaheptaenoyl-CoA + H2O (R07935, EC 4.2.1.119). Catalysed by (3R)-3-hydroxyacyl-CoA dehydrogenase / 3a,7a,12a-trihydroxy-5b-cholest-24-enoyl-CoA hydratase / enoyl-CoA hydratase 2: 117645519.
3) (3R,6Z,9Z,12Z,15Z,18Z,21Z)-3-Hydroxytetracosahexaenoyl-CoA => (6Z,9Z,12Z,15Z,18Z,21Z)-3-Oxotetracosahexaenoyl-CoA. (3R,6Z,9Z,12Z,15Z,18Z,21Z)-3-Hydroxytetracosahexaenoyl-CoA + NAD+ <=> (6Z,9Z,12Z,15Z,18Z,21Z)-3-Oxotetracosahexaenoyl-CoA + NADH + H+ (R07936, EC 1.1.1.-). Catalysed by (3R)-3-hydroxyacyl-CoA dehydrogenase / 3a,7a,12a-trihydroxy-5b-cholest-24-enoyl-CoA hydratase / enoyl-CoA hydratase 2: 117645519.
4) (6Z,9Z,12Z,15Z,18Z,21Z)-3-Oxotetracosahexaenoyl-CoA => (4Z,7Z,10Z,13Z,16Z,19Z)-Docosahexaenoyl-CoA. (4Z,7Z,10Z,13Z,16Z,19Z)-Docosahexaenoyl-CoA + Acetyl-CoA <=> CoA + (6Z,9Z,12Z,15Z,18Z,21Z)-3-Oxotetracosahexaenoyl-CoA (R07937, EC 2.3.1.176). Catalysed by sterol carrier protein 2: ScpX (117639290).
5) New starting compound: (6Z,9Z,12Z,15Z,18Z)-Tetracosapentaenoyl-CoA => (2E,6Z,9Z,12Z,15Z,18Z)-Tetracosahexaenoyl-CoA. (6Z,9Z,12Z,15Z,18Z)-Tetracosapentaenoyl-CoA + Oxygen <=> (2E,6Z,9Z,12Z,15Z,18Z)-Tetracosahexaenoyl-CoA + Hydrogen peroxide (R07950, EC 1.3.3.6). Catalysed by acyl-CoA oxidase: 117644304, ACOX1.
6) (2E,6Z,9Z,12Z,15Z,18Z)-Tetracosahexaenoyl-CoA => (3R,6Z,9Z,12Z,15Z,18Z)-3-Hydroxytetracosapentaenoyl-CoA. (3R,6Z,9Z,12Z,15Z,18Z)-3-Hydroxytetracosapentaenoyl-CoA <=> (2E,6Z,9Z,12Z,15Z,18Z)-Tetracosahexaenoyl-CoA + H2O (R07951, EC 4.2.1.119). Catalysed by (3R)-3-hydroxyacyl-CoA dehydrogenase / 3a,7a,12a-trihydroxy-5b-cholest-24-enoyl-CoA hydratase / enoyl-CoA hydratase 2: 117645519.
7) (3R,6Z,9Z,12Z,15Z,18Z)-3-Hydroxytetracosapentaenoyl-CoA => (6Z,9Z,12Z,15Z,18Z)-3-Oxotetracosapentaenoyl-CoA. (3R,6Z,9Z,12Z,15Z,18Z)-3-Hydroxytetracosapentaenoyl-CoA + NAD+ <=> (6Z,9Z,12Z,15Z,18Z)-3-Oxotetracosapentaenoyl-CoA + NADH + H+ (R07952, EC 1.1.1.-). Catalysed by (3R)-3-hydroxyacyl-CoA dehydrogenase / 3a,7a,12a-trihydroxy-5b-cholest-24-enoyl-CoA hydratase / enoyl-CoA hydratase 2: 117645519.
8) (6Z,9Z,12Z,15Z,18Z)-3-Oxotetracosapentaenoyl-CoA => (4Z,7Z,10Z,13Z,16Z)-Docosapentaenoyl-CoA. (4Z,7Z,10Z,13Z,16Z)-Docosapentaenoyl-CoA + Acetyl-CoA <=> CoA + (6Z,9Z,12Z,15Z,18Z)-3-Oxotetracosapentaenoyl-CoA (R07953, EC 2.3.1.176). Catalysed by sterol carrier protein 2: ScpX.

Reaction sequence 5:
1) Acetyl-CoA => Malonyl-CoA. ATP + Acetyl-CoA + HCO3- <=> ADP + Orthophosphate + Malonyl-CoA (R00742, EC 6.4.1.2). Catalysed by acetyl-CoA carboxylase / biotin carboxylase 1: ACC (117641556).
2) Malonyl-CoA => Malonyl-[acyl-carrier protein]. Malonyl-CoA + Acyl-carrier protein <=> CoA + Malonyl-[acyl-carrier protein] (R01626, EC 2.3.1.39, 2.3.1.85). Catalysed by [acyl-carrier-protein] S-malonyltransferase: beg (117653012); fatty acid synthase, animal type: 117639322, 117642648, 117643551, 117647203, 117647484, FASN1, 117651001.
3) From the substrate of step 1: Acetyl-CoA => Acetyl-[acyl-carrier protein]. Acetyl-CoA + Acyl-carrier protein <=> CoA + Acetyl-[acyl-carrier protein] (R01624, EC 2.3.1.85). Catalysed by fatty acid synthase, animal type: 117639322, 117642648, 117643551, 117647203, 117647484, FASN1, 117651001.
4) Acetyl-[acyl-carrier protein] + Malonyl-[acyl-carrier protein] => Acetoacetyl-[acp]. Reaction R04355 (117639322, 117642648, 117643551, 117647203, 117647484, FASN1, 117651001, 117644824), as in step 1 of reaction sequence 1.

Further reactions:
Hexadecanoic acid => Palmitoyl-CoA. ATP + Hexadecanoic acid + CoA <=> AMP + Palmitoyl-CoA + Diphosphate (R01280, EC 6.2.1.3). Catalysed by long-chain-fatty-acid---CoA ligase: 117650992, Acsl (117651905).
Hexadecanoyl-[acp] => Hexadecanoic acid. Hexadecanoyl-[acp] + H2O <=> Acyl-carrier protein + Hexadecanoic acid (R01706, EC 2.3.1.85). Catalysed by fatty acid synthase, animal type: 117639322, 117642648, 117643551, 117647203, 117647484, FASN1, 117651001.
Hexadecanoyl-[acp] => 3-Oxostearoyl-[acp]. Hexadecanoyl-[acp] + Malonyl-[acyl-carrier protein] <=> 3-Oxostearoyl-[acp] + Acyl-carrier protein + CO2 (R07762, EC 2.3.1.179, 2.3.1.199). Catalysed by 3-oxoacyl-[acyl-carrier-protein] synthase II: 117644824; elongation of very long chain fatty acids protein 6: Baldspot (117643368).
Palmitoyl-CoA => Hexadecanoic acid. Palmitoyl-CoA + H2O <=> CoA + Hexadecanoic acid (R01274, EC 3.1.2.22). Catalysed by palmitoyl-protein thioesterase: 117644542, 117644967, Ppt2 (117647017).
Palmitoyl-CoA => 3-Oxostearoyl-CoA. Malonyl-CoA + Palmitoyl-CoA <=> 3-Oxostearoyl-CoA + CoA + CO2 (R07758, EC 2.3.1.199). Catalysed by elongation of very long chain fatty acids protein 6: Baldspot.
3-Oxostearoyl-CoA => 3-Hydroxyoctadecanoyl-CoA. 3-Oxostearoyl-CoA + NADPH + H+ <=> 3-Hydroxyoctadecanoyl-CoA + NADP+ (R07759, EC 1.1.1.330). Catalysed by 17beta-estradiol 17-dehydrogenase / very-long-chain 3-oxoacyl-CoA reductase: spidey (117639400).
3-Hydroxyoctadecanoyl-CoA => (2E)-Octadecenoyl-CoA. 3-Hydroxyoctadecanoyl-CoA <=> (2E)-Octadecenoyl-CoA + H2O (R07760, EC 4.2.1.134). Catalysed by very-long-chain (3R)-3-hydroxyacyl-CoA dehydratase: Hacd1 (117640111), Hacd2 (117644320).
(2E)-Octadecenoyl-CoA => Stearoyl-CoA. (2E)-Octadecenoyl-CoA + NADPH + H+ <=> Stearoyl-CoA + NADP+ (R07761, EC 1.3.1.93). Catalysed by very-long-chain enoyl-CoA reductase: Sc2 (117642585).
Links Stearoyl-CoA and Oleoyl-CoA. Stearoyl-CoA + 2 Ferrocytochrome b5 + Oxygen + 2 H+ <=> Oleoyl-CoA + 2 Ferricytochrome b5 + 2 H2O (R02222, EC 1.14.19.1). Catalysed by stearoyl-CoA desaturase (Delta-9 desaturase): 117639918, 117643712, 117646911, 117648207, 117648274, 117648581, 117649435, 117649463, 117650435, 117654174, 117654351, 117654352, 117654353.
L-Palmitoylcarnitine => Palmitoyl-CoA. Palmitoyl-CoA + L-Carnitine <=> CoA + L-Palmitoylcarnitine (R01923, EC 2.3.1.21). Catalysed by carnitine O-palmitoyltransferase 1, liver isoform: whd (117653904); carnitine O-palmitoyltransferase 2: CPT2 (117641528).
Malonate => Malonyl-CoA. ATP + Malonate + CoA <=> AMP + Diphosphate + Malonyl-CoA (R12300, EC 6.2.1.76, 6.2.1.-). Catalysed by malonyl-CoA/methylmalonyl-CoA synthetase: 117639069, 117642341.

Other genes on the map:
117640406: elongation of very long chain fatty acids protein 4-like [K10249; EC 2.3.1.199]
117644895: elongation of very long chain fatty acids protein 4-like [K10249; EC 2.3.1.199]
117645705: elongation of very long chain fatty acids protein AAEL008004 isoform X1 [K10250; EC 2.3.1.199]
117646145: elongation of very long chain fatty acids protein AAEL008004-like [K10250; EC 2.3.1.199]
117646155: elongation of very long chain fatty acids protein AAEL008004-like [K10250; EC 2.3.1.199]
117647801: elongation of very long chain fatty acids protein AAEL008004-like [K10250; EC 2.3.1.199]
117641325: estradiol 17-beta-dehydrogenase 8 [K13370; EC 1.1.1.62, 1.1.1.239]

Name of this pathway: Fatty acid metabolism - Thrips palmi (melon thrips)
KEGG pathway tpal01212
Class: Pathway map

Modules complete in this genome:
beta-Oxidation, acyl-CoA synthesis (M00086)
Fatty acid elongation in endoplasmic reticulum (M00415)
Fatty acid biosynthesis, initiation (M00082)
Fatty acid biosynthesis, elongation (M00083)
Fatty acid elongation in mitochondria (M00085)
beta-Oxidation (M00087)
beta-Oxidation, peroxisome, VLCFA (M00861)
